One subsystem of Mycobacterium_tuberculosis_H37Rv_SEED_model (yw595/SEED), a genome-scale metabolic model of Mycobacterium tuberculosis H37Rv: 5 reactions and 2 genes.

- H2O + GTP → Formamidopyrimidine nucleoside triphosphate in the cytosol. GTP 7,8-8,9-dihydrolase (EC 3.5.4.16), encoded by peg.3612.
- H2O + Formamidopyrimidine nucleoside triphosphate ⇌ Formate + H+ + 2,5-Diaminopyrimidine nucleoside triphosphate in the cytosol. Formamidopyrimidine nucleoside triphosphate 7,8-8,9-dihydrolase (EC 3.5.4.16), encoded by peg.3612.
- 2,5-Diaminopyrimidine nucleoside triphosphate ⇌ 2,5-Diamino-6-(5'-triphosphoryl-3',4'-trihydroxy-2'-oxopentyl)- amino-4-oxopyrimidine in the cytosol. GTP 7,8-8,9-dihydrolase (EC 3.5.4.16), encoded by peg.3612.
- 2,5-Diamino-6-(5'-triphosphoryl-3',4'-trihydroxy-2'-oxopentyl)- amino-4-oxopyrimidine → H2O + 7,8-Dihydroneopterin 3'-triphosphate in the cytosol. 2-Amino-4-hydroxy-6-(erythro-1,2,3-trihydroxypropyl) (EC 3.5.4.16), encoded by peg.3612.
- 4a-Hydroxytetrahydrobiopterin ⇌ H2O + Dihydrobiopterin in the cytosol. 4a-hydroxytetrahydrobiopterin hydro-lyase (EC 4.2.1.96), encoded by peg.3112.

Subsystem: Pterin biosynthesis